A KEGG organism pathway
Organism: Shewanella baltica BA175 (Prokaryotes > Bacteria > other Gammaproteobacteria > Shewanella) (part 2 of 2)
Projected from a reference pathway through KEGG orthologs, so not all of it need apply to this organism.

Further reactions:
L-Glutamate <=> 2-Oxoglutarate. L-Glutamate + NAD+ + H2O <=> 2-Oxoglutarate + Ammonia + NADH + H+ (R00243, EC 1.4.1.2). Catalysed by glutamate dehydrogenase: Sbal175_1938.
2-Oxoglutarate <=> Succinyl-CoA. 2-Oxoglutarate + CoA + NAD+ <=> Succinyl-CoA + CO2 + NADH + H+ (R08549, EC 1.2.1.105). Catalysed by 2-oxoglutarate dehydrogenase E1 component: Sbal175_1863; dihydrolipoyl dehydrogenase: Sbal175_0495; 2-oxoglutarate dehydrogenase E2 component (dihydrolipoamide succinyltransferase): Sbal175_1864.
4-Aminobutanoate <=> Succinate semialdehyde. 4-Aminobutanoate + 2-Oxoglutarate <=> Succinate semialdehyde + L-Glutamate (R01648, EC 2.6.1.19). Catalysed by 4-aminobutyrate aminotransferase / (S)-3-amino-2-methylpropionate transaminase / 5-aminovalerate transaminase: Sbal175_3156.
L-Glutamate <=> L-Glutamyl-tRNA(Glu). tRNA(Glu) + L-Glutamate + ATP <=> L-Glutamyl-tRNA(Glu) + Diphosphate + AMP (R05578, EC 6.1.1.17). Catalysed by glutamyl-tRNA synthetase: Sbal175_1549.
L-Glutamyl-tRNA(Glu) <=> (S)-4-Amino-5-oxopentanoate. L-Glutamyl-tRNA(Glu) + NADPH + H+ <=> (S)-4-Amino-5-oxopentanoate + tRNA(Glu) + NADP+ (R04109, EC 1.2.1.70). Catalysed by glutamyl-tRNA reductase: Sbal175_3530.
(S)-4-Amino-5-oxopentanoate <=> 5-Aminolevulinate. 5-Aminolevulinate <=> (S)-4-Amino-5-oxopentanoate (R02272, EC 5.4.3.8). Catalysed by glutamate-1-semialdehyde 2,1-aminomutase: Sbal175_3123.
5-Aminolevulinate <=> Porphobilinogen. 2 5-Aminolevulinate <=> Porphobilinogen + 2 H2O (R00036, EC 4.2.1.24). Catalysed by porphobilinogen synthase: Sbal175_0505, Sbal175_2496.
Porphobilinogen <=> Hydroxymethylbilane. 4 Porphobilinogen + H2O <=> Hydroxymethylbilane + 4 Ammonia (R00084, EC 2.5.1.61). Catalysed by hydroxymethylbilane synthase: Sbal175_0410.
Hydroxymethylbilane <=> Uroporphyrinogen III. Hydroxymethylbilane <=> Uroporphyrinogen III + H2O (R03165, EC 4.2.1.75). Catalysed by uroporphyrinogen-III synthase: Sbal175_0409.
Uroporphyrinogen III <=> Precorrin 2. 2 S-Adenosyl-L-methionine + Uroporphyrinogen III <=> 2 S-Adenosyl-L-homocysteine + Precorrin 2 (R03194, EC 2.1.1.107). Catalysed by uroporphyrin-III C-methyltransferase: Sbal175_0957; uroporphyrin-III C-methyltransferase: Sbal175_0408.
Isocitrate <=> Glyoxylate. Isocitrate <=> Succinate + Glyoxylate (R00479, EC 4.1.3.1). Catalysed by isocitrate/methylisocitrate lyase: Sbal175_3019.
Isocitrate <=> 2-Oxoglutarate. Isocitrate + NAD+ <=> 2-Oxoglutarate + CO2 + NADH + H+ (R00709, EC 1.1.1.41). Catalysed by isocitrate dehydrogenase (NAD+): Sbal175_2969.
3-Phospho-D-glycerate <=> 3-Phosphonooxypyruvate. 3-Phospho-D-glycerate + NAD+ <=> 3-Phosphonooxypyruvate + NADH + H+ (R01513, EC 1.1.1.95). Catalysed by D-3-phosphoglycerate dehydrogenase / 2-oxoglutarate reductase: Sbal175_0864.
D-Fructose 6-phosphate <=> D-Erythrose 4-phosphate. D-Fructose 6-phosphate + Orthophosphate <=> Acetyl phosphate + D-Erythrose 4-phosphate + H2O (R00761, EC 4.1.2.22). Catalysed by xylulose-5-phosphate/fructose-6-phosphate phosphoketolase: Sbal175_3220.
D-Ribose 5-phosphate <=> 5-Phospho-alpha-D-ribose 1-diphosphate. ATP + D-Ribose 5-phosphate <=> AMP + 5-Phospho-alpha-D-ribose 1-diphosphate (R01049, EC 2.7.6.1). Catalysed by ribose-phosphate pyrophosphokinase: Sbal175_3533.
Glutaconyl-1-CoA <=> Crotonoyl-CoA. Glutaconyl-1-CoA <=> Crotonoyl-CoA + CO2 (R03028, EC 1.3.8.6, 7.2.4.5). Catalysed by carboxybiotin decarboxylase: Sbal175_3240.
L-Serine <=> O-Acetyl-L-serine. L-Serine + Acetyl-CoA <=> O-Acetyl-L-serine + CoA (R00586, EC 2.3.1.30). Catalysed by serine O-acetyltransferase: Sbal175_1983.
Hydrogen sulfide + O-Acetyl-L-serine <=> Acetate + L-Cysteine. O-Acetyl-L-serine + Hydrogen sulfide <=> L-Cysteine + Acetate (R00897, EC 2.5.1.47). Catalysed by cysteine synthase: Sbal175_1681.
L-Serine <=> 5,10-Methylenetetrahydromethanopterin. L-Serine + 5,6,7,8-Tetrahydromethanopterin <=> 5,10-Methylenetetrahydromethanopterin + Glycine + H2O (R09099, EC 2.1.2.1). Catalysed by glycine hydroxymethyltransferase: Sbal175_1200.
2-Phospho-D-glycerate <=> 3-Phospho-D-glycerate (R01518, EC 5.4.2.12). Catalysed by 2,3-bisphosphoglycerate-independent phosphoglycerate mutase: Sbal175_0047.
alpha-D-Glucose 6-phosphate <=> beta-D-Fructose 6-phosphate (R02740, EC 5.3.1.9). Catalysed by glucose-6-phosphate isomerase: Sbal175_3223.
Homogentisate <=> 4-Maleylacetoacetate. Homogentisate + Oxygen <=> 4-Maleylacetoacetate (R02519, EC 1.13.11.5). Catalysed by homogentisate 1,2-dioxygenase: Sbal175_1715.
4-Maleylacetoacetate <=> 4-Fumarylacetoacetate (R03181, EC 5.2.1.2). Catalysed by maleylacetoacetate isomerase: Sbal175_2845.
4-Hydroxybenzoate <=> Phenol. 4-Hydroxybenzoate <=> Phenol + CO2 (R01238, EC 4.1.1.61). Catalysed by flavin prenyltransferase: Sbal175_3504.
Formate <=> CO2. Formate + NAD+ <=> H+ + CO2 + NADH (R00519, EC 1.17.1.9). Catalysed by formate dehydrogenase major subunit: Sbal175_0269, Sbal175_0273, Sbal175_3399; formate dehydrogenase iron-sulfur subunit: Sbal175_0268, Sbal175_0272; formate dehydrogenase subunit gamma: Sbal175_0267, Sbal175_0271.
S-(Hydroxymethyl)glutathione <=> S-Formylglutathione. S-(Hydroxymethyl)glutathione + NAD+ <=> S-Formylglutathione + NADH + H+ (R06983, EC 1.1.1.284). Catalysed by S-(hydroxymethyl)glutathione dehydrogenase / alcohol dehydrogenase: Sbal175_1961.
S-Formylglutathione <=> Formate. S-Formylglutathione + H2O <=> Formate + Glutathione (R00527, EC 3.1.2.12). Catalysed by S-formylglutathione hydrolase: Sbal175_1962.
Coenzyme F420 <=> Coenzyme F420-3. ATP + Coenzyme F420 + L-Glutamate <=> ADP + Coenzyme F420-3 + Orthophosphate (R09401, EC 6.3.2.32). Catalysed by gamma-F420-2:alpha-L-glutamate ligase: Sbal175_2505.
D-Gluconic acid <=> 6-Phospho-D-gluconate. ATP + D-Gluconic acid <=> ADP + 6-Phospho-D-gluconate (R01737, EC 2.7.1.12). Catalysed by gluconokinase: Sbal175_0322.
L-Aspartate 4-semialdehyde <=> (2S,4S)-4-Hydroxy-2,3,4,5-tetrahydrodipicolinate. L-Aspartate 4-semialdehyde + Pyruvate <=> (2S,4S)-4-Hydroxy-2,3,4,5-tetrahydrodipicolinate + H2O (R10147, EC 4.3.3.7). Catalysed by 4-hydroxy-tetrahydrodipicolinate synthase: Sbal175_1776.
3-Hydroxypimeloyl-CoA <=> 3-Oxopimeloyl-CoA. 3-Hydroxypimeloyl-CoA + NAD+ <=> 3-Oxopimeloyl-CoA + NADH + H+ (R05305, EC 1.1.1.35). Catalysed by 3-hydroxyacyl-CoA dehydrogenase / enoyl-CoA hydratase / 3-hydroxybutyryl-CoA epimerase: Sbal175_1592; 3-hydroxyacyl-CoA dehydrogenase / enoyl-CoA hydratase / 3-hydroxybutyryl-CoA epimerase / enoyl-CoA isomerase: Sbal175_0020.
3-Oxopimeloyl-CoA <=> Glutaryl-CoA. 3-Oxopimeloyl-CoA + CoA <=> Glutaryl-CoA + Acetyl-CoA (R05586, EC 2.3.1.16). Catalysed by acetyl-CoA acyltransferase: Sbal175_0019, Sbal175_1591.
Ammonia <=> L-Glutamine. ATP + L-Glutamate + Ammonia <=> ADP + Orthophosphate + L-Glutamine (R00253, EC 6.3.1.2). Catalysed by glutamine synthetase: Sbal175_2281, Sbal175_3163, Sbal175_3943.
Acrylic acid <=> Acrylamide. Acrylic acid + Ammonia <=> Acrylamide + H2O (R05551, EC 3.5.1.4). Catalysed by amidase: Sbal175_1221.
3'-Phosphoadenylyl sulfate <=> Adenylyl sulfate. 3'-Phosphoadenylyl sulfate + H2O <=> Adenylyl sulfate + Orthophosphate (R00508, EC 3.1.3.7). Catalysed by 3'(2'), 5'-bisphosphate nucleotidase: Sbal175_0210, Sbal175_2859.
O-Succinyl-L-homoserine + Hydrogen sulfide <=> L-Homocysteine + Succinate (R01288, EC 2.5.1.48). Catalysed by cystathionine gamma-synthase: Sbal175_0627.
Thiosulfate <=> Sulfite. Thiosulfate + Cyanide ion <=> Sulfite + Thiocyanate (R01931, EC 2.8.1.1). Catalysed by thiosulfate/3-mercaptopyruvate sulfurtransferase: Sbal175_3168; thiosulfate sulfurtransferase: Sbal175_4271; thiosulfate sulfurtransferase: Sbal175_1575, Sbal175_3927.
Thiosulfate <=> Hydrogen sulfide. Thiosulfate + Menaquinol <=> Sulfite + Hydrogen sulfide + Menaquinone (R10149, EC 1.8.5.5). Catalysed by thiosulfate reductase / polysulfide reductase chain A: Sbal175_0622.
Thiosulfate <=> Tetrathionate. Tetrathionate + 2 e- <=> 2 Thiosulfate (R10150). Catalysed by tetrathionate reductase subunit A: Sbal175_3657; tetrathionate reductase subunit B: Sbal175_3655; tetrathionate reductase subunit C: Sbal175_3656.
D-Glucose 1-phosphate <=> UDP-glucose. UTP + D-Glucose 1-phosphate <=> Diphosphate + UDP-glucose (R00289, EC 2.7.7.9). Catalysed by UTP--glucose-1-phosphate uridylyltransferase: Sbal175_2850.
UDP-glucose <=> UDP-glucuronate. UDP-glucose + H2O + 2 NAD+ <=> UDP-glucuronate + 2 NADH + 2 H+ (R00286, EC 1.1.1.22). Catalysed by UDPglucose 6-dehydrogenase: Sbal175_0661, Sbal175_4256.
O-Phospho-L-serine <=> L-Serine. O-Phospho-L-serine + H2O <=> L-Serine + Orthophosphate (R00582, EC 3.1.3.3). Catalysed by phosphoserine phosphatase: Sbal175_1144.
(R)-Lactate <=> Pyruvate. (R)-Lactate + NAD+ <=> Pyruvate + NADH + H+ (R00704, EC 1.1.1.28). Catalysed by D-lactate dehydrogenase: Sbal175_3412.
Ethanol <=> Acetaldehyde. Ethanol + NADP+ <=> Acetaldehyde + NADPH + H+ (R00746, EC 1.1.1.2). Catalysed by alcohol dehydrogenase (NADP+): Sbal175_3589.
Ethanol <=> Acetaldehyde. Ethanol + NAD+ <=> Acetaldehyde + NADH + H+ (R00754, EC 1.1.1.1). Catalysed by S-(hydroxymethyl)glutathione dehydrogenase / alcohol dehydrogenase: Sbal175_1961; acetaldehyde dehydrogenase / alcohol dehydrogenase: Sbal175_2431; alcohol dehydrogenase: Sbal175_3015.
D-Fructose 1-phosphate <=> Glycerone phosphate. D-Fructose 1-phosphate <=> Glycerone phosphate + D-Glyceraldehyde (R02568, EC 4.1.2.13). Catalysed by fructose-bisphosphate aldolase, class II: Sbal175_3443.
alpha-D-Glucose <=> beta-D-Glucose (R01602, EC 5.1.3.3). Catalysed by aldose 1-epimerase: Sbal175_0721.
beta-D-Glucose <=> beta-D-Glucose 6-phosphate. ATP + beta-D-Glucose <=> ADP + beta-D-Glucose 6-phosphate (R01600, EC 2.7.1.2). Catalysed by glucokinase: Sbal175_2930.
alpha-D-Glucose <=> alpha-D-Glucose 6-phosphate. ATP + alpha-D-Glucose <=> ADP + alpha-D-Glucose 6-phosphate (R01786, EC 2.7.1.2). Catalysed by glucokinase: Sbal175_2930.
D-Glucose 1-phosphate <=> alpha-D-Glucose 6-phosphate (R00959, EC 5.4.2.2). Catalysed by phosphoglucomutase: Sbal175_2273.
Butanal <=> Butanoyl-CoA. Butanal + CoA + NAD+ <=> Butanoyl-CoA + NADH + H+ (R01172, EC 1.2.1.10). Catalysed by acetaldehyde dehydrogenase / alcohol dehydrogenase: Sbal175_2431.
Butanoyl-CoA <=> Crotonoyl-CoA. Butanoyl-CoA + NAD+ <=> Crotonoyl-CoA + NADH + H+ (R01171, EC 1.3.1.44). Catalysed by enoyl-[acyl-carrier protein] reductase / trans-2-enoyl-CoA reductase (NAD+): Sbal175_2728.
Benzoyl phosphate <=> Benzoate. Benzoyl phosphate + H2O <=> Benzoate + Orthophosphate (R01421, EC 3.6.1.7). Catalysed by acylphosphatase: Sbal175_1974.
Pyridoxamine <=> Pyridoxal. Pyridoxamine + H2O + Oxygen <=> Pyridoxal + Ammonia + Hydrogen peroxide (R01710, EC 1.4.3.5). Catalysed by pyridoxamine 5'-phosphate oxidase: Sbal175_2574.
Pyridoxine <=> Pyridoxal. Pyridoxine + Oxygen <=> Pyridoxal + Hydrogen peroxide (R01711, EC 1.4.3.5). Catalysed by pyridoxamine 5'-phosphate oxidase: Sbal175_2574.
L-Homoserine <=> O-Phospho-L-homoserine. ATP + L-Homoserine <=> ADP + O-Phospho-L-homoserine (R01771, EC 2.7.1.39). Catalysed by homoserine kinase: Sbal175_3055.
O-Phospho-L-homoserine <=> L-Threonine. O-Phospho-L-homoserine + H2O <=> L-Threonine + Orthophosphate (R01466, EC 4.2.3.1). Catalysed by threonine synthase: Sbal175_3054.
L-Threonine <=> Glycine. L-Threonine <=> Glycine + Acetaldehyde (R00751, EC 4.1.2.48). Catalysed by threonine aldolase: Sbal175_1334.
L-Homoserine <=> L-Aspartate 4-semialdehyde. L-Homoserine + NAD+ <=> L-Aspartate 4-semialdehyde + NADH + H+ (R01773, EC 1.1.1.3). Catalysed by bifunctional aspartokinase / homoserine dehydrogenase 1: Sbal175_3056; bifunctional aspartokinase / homoserine dehydrogenase 2: Sbal175_0628.
L-Homoserine <=> L-Aspartate 4-semialdehyde. L-Homoserine + NADP+ <=> L-Aspartate 4-semialdehyde + NADPH + H+ (R01775, EC 1.1.1.3). Catalysed by bifunctional aspartokinase / homoserine dehydrogenase 1: Sbal175_3056; bifunctional aspartokinase / homoserine dehydrogenase 2: Sbal175_0628.
L-Homoserine <=> O-Succinyl-L-homoserine. Succinyl-CoA + L-Homoserine <=> CoA + O-Succinyl-L-homoserine (R01777, EC 2.3.1.46). Catalysed by homoserine O-succinyltransferase/O-acetyltransferase: Sbal175_2839.
Trimethylamine N-oxide <=> Trimethylamine. Trimethylamine + 2 Ferricytochrome c + H2O <=> Trimethylamine N-oxide + 2 Ferrocytochrome c + 2 H+ (R02560, EC 1.7.2.3). Catalysed by trimethylamine-N-oxide reductase (cytochrome c): Sbal175_1153.
N-Succinyl-LL-2,6-diaminoheptanedioate <=> LL-2,6-Diaminoheptanedioate. N-Succinyl-LL-2,6-diaminoheptanedioate + H2O <=> Succinate + LL-2,6-Diaminoheptanedioate (R02734, EC 3.5.1.18). Catalysed by succinyl-diaminopimelate desuccinylase: Sbal175_2017.
LL-2,6-Diaminoheptanedioate <=> meso-2,6-Diaminoheptanedioate (R02735, EC 5.1.1.7). Catalysed by diaminopimelate epimerase: Sbal175_0415.
meso-2,6-Diaminoheptanedioate <=> L-Lysine. meso-2,6-Diaminoheptanedioate <=> L-Lysine + CO2 (R00451, EC 4.1.1.20). Catalysed by diaminopimelate decarboxylase: Sbal175_0414.
2-Carboxy-2,5-dihydro-5-oxofuran-2-acetate <=> 2-Oxo-2,3-dihydrofuran-5-acetate. 2-Carboxy-2,5-dihydro-5-oxofuran-2-acetate <=> 2-Oxo-2,3-dihydrofuran-5-acetate + CO2 (R03470, EC 4.1.1.44). Catalysed by 4-carboxymuconolactone decarboxylase: Sbal175_0091.
3-Hydroxy-3-(4-methylpent-3-en-1-yl)glutaryl-CoA <=> 7-Methyl-3-oxo-6-octenoyl-CoA. 3-Hydroxy-3-(4-methylpent-3-en-1-yl)glutaryl-CoA <=> 7-Methyl-3-oxo-6-octenoyl-CoA + Acetate (R08090, EC 4.1.3.4). Catalysed by hydroxymethylglutaryl-CoA lyase: Sbal175_1519.
7-Methyl-3-oxo-6-octenoyl-CoA <=> 5-Methylhex-4-enoyl-CoA + Acetyl-CoA. 7-Methyl-3-oxo-6-octenoyl-CoA + CoA <=> 5-Methylhex-4-enoyl-CoA + Acetyl-CoA (R08091, EC 2.3.1.16). Catalysed by acetyl-CoA acyltransferase: Sbal175_0019, Sbal175_1591.
(2E)-5-Methylhexa-2,4-dienoyl-CoA <=> 3-Hydroxy-5-methylhex-4-enoyl-CoA. (2E)-5-Methylhexa-2,4-dienoyl-CoA + H2O <=> 3-Hydroxy-5-methylhex-4-enoyl-CoA (R08093, EC 4.2.1.17). Catalysed by 3-hydroxyacyl-CoA dehydrogenase / enoyl-CoA hydratase / 3-hydroxybutyryl-CoA epimerase: Sbal175_1592; 3-hydroxyacyl-CoA dehydrogenase / enoyl-CoA hydratase / 3-hydroxybutyryl-CoA epimerase / enoyl-CoA isomerase: Sbal175_0020.
3-Hydroxy-5-methylhex-4-enoyl-CoA <=> 5-Methyl-3-oxo-4-hexenoyl-CoA. 3-Hydroxy-5-methylhex-4-enoyl-CoA + NAD+ <=> 5-Methyl-3-oxo-4-hexenoyl-CoA + NADH + H+ (R08094, EC 1.1.1.35). Catalysed by 3-hydroxyacyl-CoA dehydrogenase / enoyl-CoA hydratase / 3-hydroxybutyryl-CoA epimerase: Sbal175_1592; 3-hydroxyacyl-CoA dehydrogenase / enoyl-CoA hydratase / 3-hydroxybutyryl-CoA epimerase / enoyl-CoA isomerase: Sbal175_0020.
5-Methyl-3-oxo-4-hexenoyl-CoA <=> 3-Methylcrotonyl-CoA. 5-Methyl-3-oxo-4-hexenoyl-CoA + CoA <=> 3-Methylcrotonyl-CoA + Acetyl-CoA (R08095, EC 2.3.1.16). Catalysed by acetyl-CoA acyltransferase: Sbal175_0019, Sbal175_1591.
O-Phospho-L-serine <=> 3-Phosphonooxypyruvate. O-Phospho-L-serine + 2-Oxoglutarate <=> 3-Phosphonooxypyruvate + L-Glutamate (R04173, EC 2.6.1.52). Catalysed by phosphoserine aminotransferase: Sbal175_2120.
2,3,4,5-Tetrahydrodipicolinate <=> (2S,4S)-4-Hydroxy-2,3,4,5-tetrahydrodipicolinate. 2,3,4,5-Tetrahydrodipicolinate + NAD+ + H2O <=> (2S,4S)-4-Hydroxy-2,3,4,5-tetrahydrodipicolinate + NADH + H+ (R04198, EC 1.17.1.8). Catalysed by 4-hydroxy-tetrahydrodipicolinate reductase: Sbal175_1058.
2,3,4,5-Tetrahydrodipicolinate <=> (2S,4S)-4-Hydroxy-2,3,4,5-tetrahydrodipicolinate. 2,3,4,5-Tetrahydrodipicolinate + NADP+ + H2O <=> (2S,4S)-4-Hydroxy-2,3,4,5-tetrahydrodipicolinate + NADPH + H+ (R04199, EC 1.17.1.8). Catalysed by 4-hydroxy-tetrahydrodipicolinate reductase: Sbal175_1058.
Protoanemonin <=> cis-Acetylacrylate. Protoanemonin + H2O <=> cis-Acetylacrylate (R05510, EC 3.1.1.45). Catalysed by carboxymethylenebutenolidase: Sbal175_3413.
2,3,4,5-Tetrahydrodipicolinate <=> N-Succinyl-2-L-amino-6-oxoheptanedioate. Succinyl-CoA + 2,3,4,5-Tetrahydrodipicolinate + H2O <=> CoA + N-Succinyl-2-L-amino-6-oxoheptanedioate (R04365, EC 2.3.1.117). Catalysed by 2,3,4,5-tetrahydropyridine-2,6-dicarboxylate N-succinyltransferase: Sbal175_2886.
N-Succinyl-LL-2,6-diaminoheptanedioate <=> N-Succinyl-2-L-amino-6-oxoheptanedioate. N-Succinyl-LL-2,6-diaminoheptanedioate + 2-Oxoglutarate <=> N-Succinyl-2-L-amino-6-oxoheptanedioate + L-Glutamate (R04475, EC 2.6.1.17). Catalysed by acetylornithine/N-succinyldiaminopimelate aminotransferase: Sbal175_3675.
cis-4-Carboxymethylenebut-2-en-4-olide <=> 2-Maleylacetate. cis-4-Carboxymethylenebut-2-en-4-olide + H2O <=> 2-Maleylacetate (R03893, EC 3.1.1.45). Catalysed by carboxymethylenebutenolidase: Sbal175_3413.
trans-3-Chloro-2-propene-1-ol <=> trans-3-Chloroallyl aldehyde. trans-3-Chloro-2-propene-1-ol + NAD+ <=> trans-3-Chloroallyl aldehyde + NADH + H+ (R05233, EC 1.1.1.1). Catalysed by S-(hydroxymethyl)glutathione dehydrogenase / alcohol dehydrogenase: Sbal175_1961; acetaldehyde dehydrogenase / alcohol dehydrogenase: Sbal175_2431; alcohol dehydrogenase: Sbal175_3015.
cis-3-Chloro-2-propene-1-ol <=> cis-3-Chloroallyl aldehyde. cis-3-Chloro-2-propene-1-ol + NAD+ <=> cis-3-Chloroallyl aldehyde + NADH + H+ (R05234, EC 1.1.1.1). Catalysed by S-(hydroxymethyl)glutathione dehydrogenase / alcohol dehydrogenase: Sbal175_1961; acetaldehyde dehydrogenase / alcohol dehydrogenase: Sbal175_2431; alcohol dehydrogenase: Sbal175_3015.
Benzoylacetyl-CoA <=> Benzoyl-CoA. Benzoylacetyl-CoA + CoA <=> Benzoyl-CoA + Acetyl-CoA (R05506, EC 2.3.1.16). Catalysed by acetyl-CoA acyltransferase: Sbal175_0019, Sbal175_1591.
cis-2-Chloro-4-carboxymethylenebut-2-en-1,4-olide <=> 2-Chloromaleylacetate. cis-2-Chloro-4-carboxymethylenebut-2-en-1,4-olide + H2O <=> 2-Chloromaleylacetate (R05511, EC 3.1.1.45). Catalysed by carboxymethylenebutenolidase: Sbal175_3413.
trans-4-Carboxymethylenebut-2-en-4-olide <=> 2-Maleylacetate. trans-4-Carboxymethylenebut-2-en-4-olide + H2O <=> 2-Maleylacetate (R06838, EC 3.1.1.45). Catalysed by carboxymethylenebutenolidase: Sbal175_3413.
2,5-Dichloro-carboxymethylenebut-2-en-4-olide <=> 2,5-Dichloro-4-oxohex-2-enedioate. 2,5-Dichloro-carboxymethylenebut-2-en-4-olide + H2O <=> 2,5-Dichloro-4-oxohex-2-enedioate (R06835, EC 3.1.1.45). Catalysed by carboxymethylenebutenolidase: Sbal175_3413.
1-Hydroxymethylnaphthalene <=> 1-Naphthaldehyde. 1-Hydroxymethylnaphthalene + NAD+ <=> 1-Naphthaldehyde + NADH + H+ (R06917, EC 1.1.1.1). Catalysed by S-(hydroxymethyl)glutathione dehydrogenase / alcohol dehydrogenase: Sbal175_1961; acetaldehyde dehydrogenase / alcohol dehydrogenase: Sbal175_2431; alcohol dehydrogenase: Sbal175_3015.
(2-Naphthyl)methanol <=> 2-Naphthaldehyde. (2-Naphthyl)methanol + NAD+ <=> 2-Naphthaldehyde + NADH + H+ (R06927, EC 1.1.1.1). Catalysed by S-(hydroxymethyl)glutathione dehydrogenase / alcohol dehydrogenase: Sbal175_1961; acetaldehyde dehydrogenase / alcohol dehydrogenase: Sbal175_2431; alcohol dehydrogenase: Sbal175_3015.
2-Phenylacetamide <=> Phenylacetic acid. 2-Phenylacetamide + H2O <=> Phenylacetic acid + Ammonia (R02540, EC 3.5.1.4). Catalysed by amidase: Sbal175_1221.
Benzamide <=> Benzoate. Benzamide + H2O <=> Benzoate + Ammonia (R05590, EC 3.5.1.4). Catalysed by amidase: Sbal175_1221.
Trinitrotoluene <=> 4-Hydroxylamino-2,6-dinitrotoluene. Trinitrotoluene + 2 NADPH + 2 H+ <=> 4-Hydroxylamino-2,6-dinitrotoluene + 2 NADP+ + H2O (R08014, EC 1.-.-.-). Catalysed by nitroreductase / dihydropteridine reductase: Sbal175_0971; N-ethylmaleimide reductase: Sbal175_3034.
Trinitrotoluene <=> 4-Hydroxylamino-2,6-dinitrotoluene. Trinitrotoluene + 2 NADH + 2 H+ <=> 4-Hydroxylamino-2,6-dinitrotoluene + 2 NAD+ + H2O (R08017, EC 1.-.-.-). Catalysed by nitroreductase / dihydropteridine reductase: Sbal175_0971; N-ethylmaleimide reductase: Sbal175_3034.
Trinitrotoluene <=> 2-Hydroxylamino-4,6-dinitrotoluene. Trinitrotoluene + 2 NADH + 2 H+ <=> 2-Hydroxylamino-4,6-dinitrotoluene + 2 NAD+ + H2O (R08042, EC 1.-.-.-). Catalysed by nitroreductase / dihydropteridine reductase: Sbal175_0971; N-ethylmaleimide reductase: Sbal175_3034.
5-Fluoromuconolactone <=> 2-Maleylacetate. 5-Fluoromuconolactone + H2O <=> 2-Maleylacetate + Hydrofluoric acid (R08120, EC 3.1.1.45). Catalysed by carboxymethylenebutenolidase: Sbal175_3413.
4-Fluoromuconolactone <=> 2-Maleylacetate. 4-Fluoromuconolactone + H2O <=> 2-Maleylacetate + Hydrofluoric acid (R08121, EC 3.1.1.45). Catalysed by carboxymethylenebutenolidase: Sbal175_3413.
2,3,5-Trichlorodienelactone <=> 2,3,5-Trichloromaleylacetate. 2,3,5-Trichlorodienelactone + H2O <=> 2,3,5-Trichloromaleylacetate (R09136, EC 3.1.1.45). Catalysed by carboxymethylenebutenolidase: Sbal175_3413.
3-Chloro-2-methyldienelactone <=> 3-Chloro-2-methylmaleylacetate. 3-Chloro-2-methyldienelactone + H2O <=> 3-Chloro-2-methylmaleylacetate (R09220, EC 3.1.1.45). Catalysed by carboxymethylenebutenolidase: Sbal175_3413.
2-Chloro-5-methyl-cis-dienelactone <=> 2-Chloro-5-methylmaleylacetate. 2-Chloro-5-methyl-cis-dienelactone + H2O <=> 2-Chloro-5-methylmaleylacetate (R09222, EC 3.1.1.45). Catalysed by carboxymethylenebutenolidase: Sbal175_3413.
3,24-Dioxocholest-4-en-26-oyl-CoA <=> 3-Oxochol-4-en-24-oyl-CoA. 3,24-Dioxocholest-4-en-26-oyl-CoA + CoA <=> 3-Oxochol-4-en-24-oyl-CoA + Propanoyl-CoA (R13467, EC 2.3.1.16). Catalysed by acetyl-CoA acyltransferase: Sbal175_0019, Sbal175_1591.
3,22-Dioxochol-4-en-24-oyl-CoA <=> 3-Oxopregnene-20-carboxyl-CoA. 3,22-Dioxochol-4-en-24-oyl-CoA + CoA <=> 3-Oxopregnene-20-carboxyl-CoA + Acetyl-CoA (R13471, EC 2.3.1.16). Catalysed by acetyl-CoA acyltransferase: Sbal175_0019, Sbal175_1591.
3-[(3aS,4S,5R,7aS)-5-Hydroxy-7a-methyl-1-oxooctahydro-1H-inden-4-yl]-3-oxopropanoyl-CoA <=> (3aS,4S,5R,7aS)-5-Hydroxy-7a-methyl-1-oxooctahydro-1H-indene-4-carboxyl-CoA + Acetyl-CoA. 3-[(3aS,4S,5R,7aS)-5-Hydroxy-7a-methyl-1-oxooctahydro-1H-inden-4-yl]-3-oxopropanoyl-CoA + CoA <=> (3aS,4S,5R,7aS)-5-Hydroxy-7a-methyl-1-oxooctahydro-1H-indene-4-carboxyl-CoA + Acetyl-CoA (R13479, EC 2.3.1.16). Catalysed by acetyl-CoA acyltransferase: Sbal175_0019, Sbal175_1591.
9-Carboxy-6-methyl-3,7-dioxononanoyl-CoA <=> 7-Carboxy-4-methyl-5-oxoheptanoyl-CoA. 9-Carboxy-6-methyl-3,7-dioxononanoyl-CoA + CoA <=> 7-Carboxy-4-methyl-5-oxoheptanoyl-CoA + Acetyl-CoA (R13483, EC 2.3.1.16). Catalysed by acetyl-CoA acyltransferase: Sbal175_0019, Sbal175_1591.

Other genes on the map:
Sbal175_1154: trimethylamine-N-oxide reductase c-type cytochrome TorC [K03532]
Sbal175_1152: Chaperone protein torD [K03533]
Sbal175_1990: ferredoxin, 2Fe-2S type, ISC system [K04755]

Name of this pathway: Microbial metabolism in diverse environments - Shewanella baltica BA175
KEGG pathway sbb01120

Modules complete in this genome:
Pentose phosphate pathway (Pentose phosphate cycle) (M00004)
Pentose phosphate pathway, oxidative phase, glucose-6P => ribulose-5P (M00006)
Pentose phosphate pathway, non-oxidative phase, fructose-6P => ribose-5P (M00007)
Entner-Doudoroff pathway, glucose-6P => glyceraldehyde-3P + pyruvate (M00008)
Assimilatory sulfate reduction, sulfate => H2S (M00176)
Phosphate acetyltransferase-acetate kinase pathway, acetyl-CoA => acetate (M00579)
CAM (Crassulacean acid metabolism), dark (M00168)
Methylcitrate cycle (M00982)
